A KEGG organism pathway
Organism: Bacillus sp. V3 (Prokaryotes > Bacteria > Bacilli > Bacillus)
Genes are placed on KEGG's reference pathway by orthology. The organism may not use every step.
Only part of this genome's gene assignments is listed here.

[Genes]
- dnaK (I7V34_10135): molecular chaperone DnaK [K04043]
- groL (I7V34_18130): chaperonin GroEL [K04077; EC 5.6.1.7]

The pathway described above: Integrated stress response (ISR) signaling pathway - Bacillus sp. V3
KEGG pathway bacv04156
Class: Cellular Processes > Cell growth and death
